Glyoxylate and dicarboxylate metabolism in Lacticaseibacillus rhamnosus HN001
Subsystem of Lactobacillus rhamnosus HN001 (Tjmoutinho/Lactobacillus), a genome-scale metabolic model of Lacticaseibacillus rhamnosus HN001. It holds 8 reactions and 8 genes.
The model file names no subsystems; reactions are grouped by the subsystem or pathway that their identifiers have in BiGG, VMH, KEGG or MetaCyc, so a group may be only a fragment of its pathway.

- NAD + Glycerate ⇌ NADH + H+ + Tartronate semialdehyde in the cytosol. (R)-Glycerate:NAD+ oxidoreductase (EC 1.1.1.60), encoded by 486408_._6_._peg_._1085 or 486408_._6_._peg_._1085.
- NADP + Glycerate ⇌ NADPH + H+ + Tartronate semialdehyde in the cytosol. (R)-Glycerate:NADP+ oxidoreductase (EC 1.1.1.60), encoded by 486408_._6_._peg_._1085 or 486408_._6_._peg_._1085.
- NAD + Glycine + Tetrahydrofolate ⇌ NADH + CO2 + NH3 + 5-10-Methylenetetrahydrofolate in the cytosol. glycine synthase (EC 1.4.4.2, 1.8.1.4, 2.1.2.10), encoded by 486408_._6_._peg_._1153.
- 4-Hydroxy-2-oxoglutarate ⇌ Pyruvate + Glyoxalate in the cytosol. 4-hydroxy-2-oxoglutarate glyoxylate-lyase (pyruvate-forming) (EC 4.1.3.16, 4.1.3.42), encoded by ((486408_._6_._peg_._2332 or 486408_._6_._peg_._2340) and 486408_._6_._peg_._2332) or 486408_._6_._peg_._2332.
- NADP + Glycolate ⇌ NADPH + Glyoxalate + H+ in the cytosol. Glycolate:NADP+ oxidoreductase (EC 1.1.1.26, 1.1.1.79), encoded by 486408_._6_._peg_._1025 and 486408_._6_._peg_._1025.
- NAD + Glycolate ⇌ NADH + Glyoxalate + H+ in the cytosol. Glycolate:NAD+ oxidoreductase (EC 1.1.1.26, 1.1.1.29, 1.1.99.14), encoded by (486408_._6_._peg_._1025 and 486408_._6_._peg_._1025) or 486408_._6_._peg_._1025.
- H2O + 2-Phosphoglycolate → Phosphate + Glycolate in the cytosol. 2-Phosphoglycolate phosphohydrolase (EC 3.1.3.18), encoded by 486408_._6_._peg_._1191.
- H+ + Hydroxypyruvate ⇌ CO2 + Glycolaldehyde in the cytosol. hydroxypyruvate carboxy-lyase (glycolaldehyde-forming) (EC 4.1.1.40), encoded by 486408_._6_._peg_._673 or 486408_._6_._peg_._674.